NT5037 (franciscozorrilla/melanie_screen_GEMs): Inorganic Ion Transport and Metabolism
Organism: an organism or community that the file does not name
39 reactions and 31 genes.
The model file names no subsystems; reactions are grouped by the subsystem or pathway that their identifiers have in BiGG, VMH, KEGG or MetaCyc, so a group may be only a fragment of its pathway.

- Calcium [cytosol] + Sodium [periplasm] ⇌ Sodium [cytosol] + Calcium [periplasm]. Calcium / sodium antiporter (1:1), no gene assigned.
- H+ [cytosol] + 2 Chloride [periplasm] → 2 Chloride [cytosol] + H+ [periplasm]. Chloride transport out via proton antiport (2:1) (periplasm), encoded by NC_014376_1_3057.
- Reduced FMN + Methanesulfonate + O2 → Formaldehyde + FMN + H+ + H2O + Sulfite in the cytosol. FMNH2-dependent monooxygenase (methanesulfonate) (EC 1.14.14.5), no gene assigned.
- Butanesulfonate + Reduced FMN + O2 → Butanal + FMN + H+ + H2O + Sulfite in the cytosol. FMNH2-dependent monooxygenase (butanesulfonate) (EC 1.14.14.5), no gene assigned.
- ATP [cytosol] + H2O [cytosol] + Fe3+ [periplasm] → ADP [cytosol] + Fe3+ [cytosol] + H+ [cytosol] + Phosphate [cytosol]. Iron (III) transport via ABC system (periplasm to cytoplasm) (EC 3.6.3.30), encoded by (NC_014376_1_3006 and NC_014376_1_4150) or (NC_014376_1_2513 and NC_014376_1_3006 and NC_014376_1_4150).
- ATP [cytosol] + H2O [cytosol] + Fe-enterobactin [periplasm] → ADP [cytosol] + Fe-enterobactin [cytosol] + H+ [cytosol] + Phosphate [cytosol]. Fe-enterobactin transport via ABC system (periplasm) (EC 3.6.3.34), encoded by NC_014376_1_1779.
- 2 Fe-enterobactin + Reduced FMN → 2 Enterochelin + 2 Fe2+ + FMN + 2 H+ in the cytosol. Fe-enterobactin reduction (Fe(III)-unloading), no gene assigned.
- Fe2+ [cytosol] + H+ [periplasm] → H+ [cytosol] + Fe2+ [periplasm]. Iron (Fe+2) transport out via proton antiport (periplasm), encoded by NC_014376_1_788.
- Fe2+ [periplasm] → Fe2+ [cytosol]. Iron (+2) transport in via permease (no H+), encoded by NC_014376_1_4107.
- Enterochelin [periplasm] + H+ [periplasm] → H+ [cytosol] + Enterochelin [extracellular space]. Enterochelin transport (secretion periplasm), no gene assigned.
- Hg2+ [cytosol] + H+ [periplasm] → H+ [cytosol] + Hg2+ [periplasm]. Mercury (Hg+2) transport out via proton antiport (periplasm), encoded by NC_014376_1_788.
- ATP [cytosol] + H2O [cytosol] + Potassium [periplasm] → ADP [cytosol] + H+ [cytosol] + Potassium [cytosol] + Phosphate [cytosol]. Potassium ABC transporter (periplasm) (EC 3.6.3.12), encoded by (NC_014376_1_4062 and NC_014376_1_4063) or (NC_014376_1_4061 and NC_014376_1_4062 and NC_014376_1_4063).
- H+ [periplasm] + Potassium [periplasm] → H+ [cytosol] + Potassium [cytosol]. Potassium transport in via proton symport (periplasm), encoded by NC_014376_1_1977 or (NC_014376_1_1977 and NC_014376_1_3019).
- ATP [cytosol] + H2O [cytosol] + Magnesium [periplasm] → ADP [cytosol] + H+ [cytosol] + Magnesium [cytosol] + Phosphate [cytosol]. Magnesium (Mg+2) ABC transporter (ubtake, periplasm) (EC 3.6.3.2), encoded by NC_014376_1_1300 or NC_014376_1_3000 or NC_014376_1_4051.
- ATP [cytosol] + H2O [cytosol] + Molybdate [periplasm] → ADP [cytosol] + H+ [cytosol] + Molybdate [cytosol] + Phosphate [cytosol]. Molybdate transport via ABC system (periplasm) (EC 3.6.3.29), encoded by NC_014376_1_1178 or NC_014376_1_3365 or NC_014376_1_4149.
- Nitrous oxide [periplasm] ⇌ Nitrous oxide [cytosol]. Nitrious oxide transport (diffusion), spontaneous (no gene).
- Ammonium [periplasm] ⇌ Ammonium [cytosol]. Ammonia reversible transport (periplasm), spontaneous (no gene).
- H+ [periplasm] + Nitrite [periplasm] ⇌ H+ [cytosol] + Nitrite [cytosol]. Nitrite transport in via proton symport, reversible (periplasm), no gene assigned.
- ATP [cytosol] + H2O [cytosol] + Salmochelin-S4-Fe-III [periplasm] → ADP [cytosol] + H+ [cytosol] + Phosphate [cytosol] + Salmochelin-S4-Fe-III [cytosol]. Salmochelin S4 Fe III transport via ABC system periplasm, encoded by NC_014376_1_1297 or NC_014376_1_1779.
- Reduced FMN + 2 Salmochelin-S4-Fe-III → 2 Fe2+ + FMN + 2 H+ + 2 Salmochelin-S4 in the cytosol. Salmochelin S4 Fe III reduction Fe III unloading, no gene assigned.
- H+ [periplasm] + Salmochelin-S4 [periplasm] → H+ [cytosol] + Salmochelin-S4 [extracellular space]. Salmochelin S4 transport secretion periplasm, no gene assigned.
- ATP [cytosol] + H2O [cytosol] + Sulfate [periplasm] → ADP [cytosol] + H+ [cytosol] + Phosphate [cytosol] + Sulfate [cytosol]. Sulfate transport via ABC system (periplasm) (EC 3.6.3.25), encoded by NC_014376_1_1178 or NC_014376_1_3006 or NC_014376_1_3365 or NC_014376_1_4149.
- ATP [cytosol] + H2O [cytosol] + Thiosulfate [periplasm] → ADP [cytosol] + H+ [cytosol] + Phosphate [cytosol] + Thiosulfate [cytosol]. Thiosulfate transport via ABC system (periplasm) (EC 3.6.3.25), encoded by NC_014376_1_1178 or NC_014376_1_3006 or NC_014376_1_3365 or NC_014376_1_4149.
- Cadmium [cytosol] + H+ [periplasm] → H+ [cytosol] + Cadmium [periplasm]. Cadmium (Cd+2) transport out via proton antiport (periplasm), encoded by NC_014376_1_788.
- Cadmium [periplasm] → Cadmium [cytosol]. Cadmium (+2) transport in via permease (no H+), encoded by NC_014376_1_4107.
- ATP [cytosol] + H2O [cytosol] + Co2+ [periplasm] → ADP [cytosol] + Co2+ [cytosol] + H+ [cytosol] + Phosphate [cytosol]. Cobalt II transport via ABC system periplasm I, encoded by NC_014376_1_2676 or NC_014376_1_4074.
- Co2+ [cytosol] + H+ [periplasm] → H+ [cytosol] + Co2+ [periplasm]. Cobalt (Co+2) transport out via proton antiport (periplasm), encoded by NC_014376_1_788.
- Co2+ [periplasm] → Co2+ [cytosol]. Cobalt transport in via permease (no H+), encoded by NC_014376_1_4107.
- ATP [cytosol] + Cu2+ [cytosol] + H2O [cytosol] → ADP [cytosol] + H+ [cytosol] + Phosphate [cytosol] + Cu2+ [periplasm]. Copper (Cu+2) ABC transporter (periplasm) (EC 3.6.3.4), encoded by NC_014376_1_1262.
- Cu2+ [periplasm] → Cu2+ [cytosol]. Copper transport in via permease (no H+), encoded by NC_014376_1_4107.
- Mn2+ [cytosol] + H+ [periplasm] → H+ [cytosol] + Mn2+ [periplasm]. Manganese (Mn+2) transport out via proton antiport (periplasm), encoded by NC_014376_1_788.
- Mn2+ [periplasm] → Mn2+ [cytosol]. Manganese transport in via permease (no H+), encoded by NC_014376_1_4107.
- ATP [cytosol] + H2O [cytosol] + Mn2+ [periplasm] → ADP [cytosol] + H+ [cytosol] + Mn2+ [cytosol] + Phosphate [cytosol]. Manganese Mn2 transport via ABC system periplasm (EC 3.6.3.35), encoded by NC_014376_1_4119 or (NC_014376_1_144 and NC_014376_1_146 and NC_014376_1_4119).
- Nickel [cytosol] + H+ [periplasm] → H+ [cytosol] + Nickel [periplasm]. Nickle (Ni+2) transport out via proton antiport (periplasm), encoded by NC_014376_1_788.
- ATP [cytosol] + H2O [cytosol] + Nickel [periplasm] → ADP [cytosol] + H+ [cytosol] + Nickel [cytosol] + Phosphate [cytosol]. Nickel transport via ABC system (uptake, periplasm) (EC 3.6.3.24), encoded by NC_014376_1_2676 or NC_014376_1_3018 or (NC_014376_1_3018 and NC_014376_1_3908).
- ATP [cytosol] + H2O [cytosol] + Zinc [cytosol] → ADP [cytosol] + H+ [cytosol] + Phosphate [cytosol] + Zinc [periplasm]. Zinc (Zn+2) ABC transporter, efflux (periplasm) (EC 3.6.3.5), encoded by NC_014376_1_1263.
- Zinc [periplasm] → Zinc [cytosol]. Zinc transport in via permease (no H+), encoded by NC_014376_1_4107.
- Zinc [cytosol] + H+ [periplasm] → H+ [cytosol] + Zinc [periplasm]. Zinc (Zn+2) transport out via proton antiport (periplasm), encoded by NC_014376_1_788.
- ATP [cytosol] + H2O [cytosol] + Zinc [periplasm] → ADP [cytosol] + H+ [cytosol] + Phosphate [cytosol] + Zinc [cytosol]. Zinc (Zn+2) transport via ABC system (periplasm) (EC 3.6.3.5), encoded by NC_014376_1_1570 or NC_014376_1_2694 or NC_014376_1_2998 or (NC_014376_1_144 and NC_014376_1_146 and NC_014376_1_4119).